SRR9206367.asm1 (Gibbons-Lab/2021_microbiome_course_data): Glycine and Serine Metabolism
Organism: an organism or community that the file does not name
14 reactions and 15 genes.
The model file names no subsystems; reactions are grouped by the subsystem or pathway that their identifiers have in BiGG, VMH, KEGG or MetaCyc, so a group may be only a fragment of its pathway.

1. 4-hydroxy-L-threonine aldolase
   4-Hydroxy-L-threonine ⇌ Glycolaldehyde + Glycine  (cytosol)

2. Glycine hydroxymethyltransferase, reversible, EC 2.1.2.1
   L-Serine + 5,6,7,8-Tetrahydrofolate ⇌ Glycine + H2O + 5,10-Methylenetetrahydrofolate  (cytosol)
   Genes: k141_42_58

3. Glycine C-acetyltransferase, EC 2.3.1.29, 2.3.1.37
   Acetyl-CoA + Glycine ⇌ L-2-Amino-3-oxobutanoate + CoA  (cytosol)
   Genes: k141_35_69

4. (S)-alpha-hydroxyglutarate dehydrogenase, EC 1.1.1.272, 1.1.1.399
   (S)-2-Hydroxyglutarate + NAD+ ⇌ 2-Oxoglutarate + H+ + NADH  (cytosol)
   Genes: k141_1_41

5. D-serine dehydrogenase
   NADP+ + D-Serine ⇌ 2-Aminomalonate semialdehyde + H+ + NADPH  (cytosol)
   Genes: k141_35_401

6. L-serine dehydrogenase, EC 1.1.1.276
   NADP+ + L-Serine ⇌ 2-Aminomalonate semialdehyde + H+ + NADPH  (cytosol)
   Genes: k141_35_401

7. Homoserine dehydrogenase  NADH   irreversible, EC 1.1.1.3
   L-Aspartate 4-semialdehyde + H+ + NADH → L-Homoserine + NAD+  (cytosol)
   Genes: k141_23_127

8. Phosphoglycerate dehydrogenase, EC 1.1.1.95
   3-Phospho-D-glycerate + NAD+ → 3-Phosphohydroxypyruvate + H+ + NADH  (cytosol)
   Genes: k141_1_41 or k141_23_116 or k141_23_158 or k141_27_55

9. Phosphoserine transaminase, EC 2.6.1.52
   3-Phosphohydroxypyruvate + L-Glutamate → 2-Oxoglutarate + O-Phospho-L-serine  (cytosol)
   Genes: k141_23_159

10. Phosphoserine phosphatase (L-serine), EC 3.1.3.3
   H2O + O-Phospho-L-serine → Phosphate + L-Serine  (cytosol)
   Genes: k141_23_217

11. L-serine deaminase, EC 4.3.1.15, 4.3.1.17, 4.3.1.19
   L-Serine → Ammonium + Pyruvate  (cytosol)
   Genes: k141_1_64 or k141_43_354

12. Phospho-L-serine phosphatase (periplasmic), EC 3.1.3.3
   H2O + O-Phospho-L-serine → Phosphate + L-Serine  (periplasm)
   Genes: k141_44_29

13. D-serine deaminase, EC 4.3.1.18
   D-Serine → Ammonium + Pyruvate  (cytosol)
   Genes: k141_1_64

14. L-threonine dehydrogenase, EC 1.1.1.103
   NAD+ + L-Threonine → L-2-Amino-3-oxobutanoate + H+ + NADH  (cytosol)
   Genes: k141_35_211 or k141_43_165